Pathway: Biosynthesis of secondary metabolites - Eggerthella sp. YY7918 (part 2 of 2)
KEGG pathway eyy01110
Organism: Eggerthella sp. YY7918 (Prokaryotes > Bacteria > Actinomycetota > Eggerthella)
Projected from a reference pathway through KEGG orthologs, so not all of it need apply to this organism.

Further reactions:
  Presqualene diphosphate <=> 4,4'-Diapophytoene. Presqualene diphosphate <=> 4,4'-Diapophytoene + Diphosphate (R09793, EC 2.5.1.96). Catalysed by 4,4'-diapophytoene synthase: ERG9.
  L-Glutamate + L-Cysteine => gamma-L-Glutamyl-L-cysteine. ATP + L-Glutamate + L-Cysteine <=> ADP + Orthophosphate + gamma-L-Glutamyl-L-cysteine (R00894, EC 6.3.2.2). Catalysed by glutamate---cysteine ligase: EGYY_08770.
  trans,trans-Farnesyl diphosphate <=> di-trans,poly-cis-Undecaprenyl diphosphate. trans,trans-Farnesyl diphosphate + 8 Isopentenyl diphosphate <=> di-trans,poly-cis-Undecaprenyl diphosphate + 8 Diphosphate (R06447, EC 2.5.1.31). Catalysed by undecaprenyl diphosphate synthase: EGYY_06720.
  Acyl-carrier protein + Malonyl-CoA <=> Malonyl-[acyl-carrier protein]. Malonyl-CoA + Acyl-carrier protein <=> CoA + Malonyl-[acyl-carrier protein] (R01626, EC 2.3.1.39). Catalysed by [acyl-carrier-protein] S-malonyltransferase: FabD (EGYY_19610).
  Acetyl-CoA <=> Malonyl-CoA. ATP + Acetyl-CoA + HCO3- <=> ADP + Orthophosphate + Malonyl-CoA (R00742, EC 6.4.1.2). Catalysed by acetyl-CoA carboxylase, biotin carboxylase subunit: EGYY_02570, EGYY_05880; acetyl-CoA carboxylase biotin carboxyl carrier protein: EGYY_02580.
  Acetaldehyde <=> Acetate. Acetaldehyde + NAD+ + H2O <=> Acetate + NADH + H+ (R00710, EC 1.2.1.3). Catalysed by aldehyde dehydrogenase (NAD+): EGYY_06650, EGYY_18160.
  Acetate <=> Acetyl-CoA. ATP + Acetate + CoA <=> AMP + Diphosphate + Acetyl-CoA (R00235, EC 6.2.1.1). Catalysed by acetyl-CoA synthetase: EGYY_13450, EGYY_13520.
  Malonyl-CoA <=> Dodecanoyl-[acyl-carrier protein]. Malonyl-CoA + Acetyl-CoA <=> Dodecanoyl-[acyl-carrier protein] (R11671). Catalysed by 3-oxoacyl-[acyl-carrier protein] reductase: FabG (EGYY_04080), FabG (EGYY_19600), FabG (EGYY_23750); [acyl-carrier-protein] S-malonyltransferase: FabD.
  L-Aspartate <=> Oxaloacetate. L-Aspartate + 2-Oxoglutarate <=> Oxaloacetate + L-Glutamate (R00355, EC 2.6.1.1). Catalysed by aspartate aminotransferase: EGYY_02660.
  Phosphoenolpyruvate + Glycerone <=> Pyruvate + Glycerone phosphate (R01012, EC 2.7.1.121). Catalysed by phosphoenolpyruvate---glycerone phosphotransferase subunit DhaK: EGYY_11650.
  Pyruvate <=> Phosphoenolpyruvate. ATP + Pyruvate <=> ADP + Phosphoenolpyruvate (R00200, EC 2.7.1.40). Catalysed by pyruvate kinase: PykF (EGYY_11690).
  Pyruvate <=> Acetyl-CoA. 2 Reduced ferredoxin + Acetyl-CoA + CO2 + 2 H+ <=> 2 Oxidized ferredoxin + Pyruvate + CoA (R01196, EC 1.2.7.1, 1.2.7.11). Catalysed by pyruvate ferredoxin oxidoreductase alpha subunit: PorA (EGYY_23130); pyruvate ferredoxin oxidoreductase beta subunit: PorB (EGYY_23120); pyruvate ferredoxin oxidoreductase gamma subunit: PorG (EGYY_23140); 2-oxoglutarate/2-oxoacid ferredoxin oxidoreductase subunit alpha: PorA (EGYY_13480); 2-oxoglutarate/2-oxoacid ferredoxin oxidoreductase subunit beta: EGYY_13490; pyruvate-ferredoxin/flavodoxin oxidoreductase: EGYY_10020.
  L-Tyrosine <=> 3-(4-Hydroxyphenyl)pyruvate. L-Tyrosine + 2-Oxoglutarate <=> 3-(4-Hydroxyphenyl)pyruvate + L-Glutamate (R00734, EC 2.6.1.1, 2.6.1.9). Catalysed by histidinol-phosphate aminotransferase: HisC; aspartate aminotransferase: EGYY_02660.
  Dimethylallyl diphosphate <=> tRNA containing 6-isopentenyladenosine. Dimethylallyl diphosphate + tRNA adenine <=> Diphosphate + tRNA containing 6-isopentenyladenosine (R01122, EC 2.5.1.75). Catalysed by tRNA dimethylallyltransferase: EGYY_14070.
  Dimethylallyl diphosphate <=> 1-Hydroxy-2-methyl-2-butenyl 4-diphosphate. Dimethylallyl diphosphate + 2 Oxidized ferredoxin + H2O <=> 1-Hydroxy-2-methyl-2-butenyl 4-diphosphate + 2 Reduced ferredoxin + 2 H+ (R08210, EC 1.17.7.4). Catalysed by 4-hydroxy-3-methylbut-2-en-1-yl diphosphate reductase: LytB.
  2-Oxoglutarate <=> Succinyl-CoA. 2 Reduced ferredoxin + Succinyl-CoA + CO2 + 2 H+ <=> 2 Oxidized ferredoxin + 2-Oxoglutarate + CoA (R01197, EC 1.2.7.11, 1.2.7.3). Catalysed by 2-oxoglutarate/2-oxoacid ferredoxin oxidoreductase subunit alpha: PorA; 2-oxoglutarate/2-oxoacid ferredoxin oxidoreductase subunit beta: EGYY_13490; 2-oxoglutarate ferredoxin oxidoreductase subunit delta: EGYY_13470; 2-oxoglutarate ferredoxin oxidoreductase subunit gamma: EGYY_13500.
  L-Glutamate <=> 2-Oxoglutarate. 2 L-Glutamate + NADP+ <=> L-Glutamine + 2-Oxoglutarate + NADPH + H+ (R00114, EC 1.4.1.13). Catalysed by glutamate synthase (NADPH) small chain: EGYY_26010.
  L-Glutamate <=> L-Glutamyl 5-phosphate. ATP + L-Glutamate <=> ADP + L-Glutamyl 5-phosphate (R00239, EC 2.7.2.11). Catalysed by glutamate 5-kinase: FolA (EGYY_19890).
  L-Glutamate <=> N-Acetyl-L-glutamate. Acetyl-CoA + L-Glutamate <=> CoA + N-Acetyl-L-glutamate (R00259, EC 2.3.1.1). Catalysed by glutamate N-acetyltransferase / amino-acid N-acetyltransferase: ArgJ_(BS) (EGYY_08790).
  N-Acetyl-L-glutamate <=> N-Acetyl-L-glutamate 5-phosphate. ATP + N-Acetyl-L-glutamate <=> ADP + N-Acetyl-L-glutamate 5-phosphate (R02649, EC 2.7.2.8). Catalysed by acetylglutamate kinase: ArgB (EGYY_08800).
  3-Phospho-D-glycerate <=> 3-Phospho-D-glyceroyl phosphate. ATP + 3-Phospho-D-glycerate <=> ADP + 3-Phospho-D-glyceroyl phosphate (R01512, EC 2.7.2.3). Catalysed by phosphoglycerate kinase: EGYY_12910.
  3-Phospho-D-glycerate <=> 3-Phosphonooxypyruvate. 3-Phospho-D-glycerate + NAD+ <=> 3-Phosphonooxypyruvate + NADH + H+ (R01513, EC 1.1.1.95). Catalysed by D-3-phosphoglycerate dehydrogenase / 2-oxoglutarate reductase: SerA (EGYY_18210), EGYY_21580.
  L-Serine <=> Pyruvate. L-Serine <=> Pyruvate + Ammonia (R00220, EC 4.3.1.17, 4.3.1.19). Catalysed by L-serine dehydratase: EGYY_24590; threonine dehydratase: IlvA (EGYY_23020).
  L-Serine <=> O-Phospho-L-serine. O-Phospho-L-serine + H2O <=> L-Serine + Orthophosphate (R00582, EC 3.1.3.3). Catalysed by phosphoserine / homoserine phosphotransferase: SerB.
  O-Phospho-L-serine <=> 3-Phosphonooxypyruvate. O-Phospho-L-serine + 2-Oxoglutarate <=> 3-Phosphonooxypyruvate + L-Glutamate (R04173, EC 2.6.1.52). Catalysed by phosphoserine aminotransferase: EGYY_17720.
  L-Homocysteine <=> L-Methionine. 5-Methyltetrahydrofolate + L-Homocysteine <=> Tetrahydrofolate + L-Methionine (R00946, EC 2.1.1.13). Catalysed by 5-methyltetrahydrofolate--homocysteine methyltransferase: MetH (EGYY_28030).
  2-(2'-Methylthio)ethylmalic acid <=> 3-(2'-Methylthio)ethylmalic acid (R08620, EC 4.2.1.170). Catalysed by 3-isopropylmalate/(R)-2-methylmalate dehydratase large subunit: EGYY_22220.
  2-Oxo-5-methylthiopentanoic acid <=> Homomethionine. 2-Oxo-5-methylthiopentanoic acid + L-Amino acid <=> Homomethionine + 2-Oxo acid (R08622, EC 2.6.1.-). Catalysed by branched-chain amino acid aminotransferase: IlvE.
  2-Phospho-D-glycerate <=> Phosphoenolpyruvate. 2-Phospho-D-glycerate <=> Phosphoenolpyruvate + H2O (R00658, EC 4.2.1.11). Catalysed by enolase 1/2/3: EGYY_26130.
  2-Phospho-D-glycerate <=> 3-Phospho-D-glycerate (R01518, EC 5.4.2.12). Catalysed by 2,3-bisphosphoglycerate-independent phosphoglycerate mutase: EGYY_12930.
  Ammonia <=> Carbamoyl phosphate. ATP + Ammonia + HCO3- <=> ADP + Carbamoyl phosphate + H2O (R00150, EC 2.7.2.2). Catalysed by carbamate kinase: EGYY_08470, EGYY_17760, EGYY_18950.
  Ammonia <=> L-Glutamine. L-Glutamine + H2O <=> L-Glutamate + Ammonia (R00256, EC 6.3.5.5). Catalysed by carbamoyl-phosphate synthase large subunit: CarB; carbamoyl-phosphate synthase small subunit: CarA.
  L-Proline <=> (S)-1-Pyrroline-5-carboxylate. L-Proline + NAD+ <=> (S)-1-Pyrroline-5-carboxylate + NADH + H+ (R01248, EC 1.5.1.2). Catalysed by pyrroline-5-carboxylate reductase: ProC (EGYY_20760).
  L-Proline <=> (S)-1-Pyrroline-5-carboxylate. L-Proline + NADP+ <=> (S)-1-Pyrroline-5-carboxylate + NADPH + H+ (R01251, EC 1.5.1.2). Catalysed by pyrroline-5-carboxylate reductase: ProC.
  ATP + Glycerol <=> ADP + sn-Glycerol 3-phosphate (R00847, EC 2.7.1.30). Catalysed by glycerol kinase: EGYY_21100.
  Links D-Glyceraldehyde and D-Glycerate. D-Glyceraldehyde + NAD+ + H2O <=> D-Glycerate + NADH + H+ (R01752, EC 1.2.1.3). Catalysed by aldehyde dehydrogenase (NAD+): EGYY_06650, EGYY_18160.
  Phosphatidate <=> CDP-diacylglycerol. CTP + Phosphatidate <=> Diphosphate + CDP-diacylglycerol (R01799, EC 2.7.7.41). Catalysed by phosphatidate cytidylyltransferase: CdsA (EGYY_06730).
  Phosphatidate <=> 1-Acyl-sn-glycerol 3-phosphate. Phosphatidate + CoA <=> 1-Acyl-sn-glycerol 3-phosphate + Acyl-CoA (R02241, EC 2.3.1.51). Catalysed by 1-acyl-sn-glycerol-3-phosphate acyltransferase: PlsC (EGYY_17640).
  ADP <=> ATP. ATP + NDP <=> ADP + Nucleoside triphosphate (R00331, EC 2.7.4.6). Catalysed by nucleoside-diphosphate kinase: Ndk (EGYY_12100).
  L-Glutamate 5-semialdehyde <=> L-Glutamyl 5-phosphate. L-Glutamate 5-semialdehyde + Orthophosphate + NADP+ <=> L-Glutamyl 5-phosphate + NADPH + H+ (R03313, EC 1.2.1.41). Catalysed by glutamate-5-semialdehyde dehydrogenase: EGYY_19880.
  N-Acetyl-L-glutamate 5-semialdehyde <=> N-Acetyl-L-glutamate 5-phosphate. N-Acetyl-L-glutamate 5-semialdehyde + Orthophosphate + NADP+ <=> N-Acetyl-L-glutamate 5-phosphate + NADPH + H+ (R03443, EC 1.2.1.38). Catalysed by N-acetyl-gamma-glutamyl-phosphate reductase: ArgC (EGYY_08780).
  sn-Glycerol 3-phosphate <=> Glycerone phosphate. sn-Glycerol 3-phosphate + NAD+ <=> Glycerone phosphate + NADH + H+ (R00842, EC 1.1.1.94). Catalysed by glycerol-3-phosphate dehydrogenase (NAD(P)+): GpsA (EGYY_17580).
  sn-Glycerol 3-phosphate <=> Glycerone phosphate. sn-Glycerol 3-phosphate + NADP+ <=> Glycerone phosphate + NADPH + H+ (R00844, EC 1.1.1.94). Catalysed by glycerol-3-phosphate dehydrogenase (NAD(P)+): GpsA.
  sn-Glycerol 3-phosphate <=> 1-Acyl-sn-glycerol 3-phosphate. Acyl phosphate + sn-Glycerol 3-phosphate <=> 1-Acyl-sn-glycerol 3-phosphate + Orthophosphate (R12241, EC 2.3.1.275). Catalysed by acyl phosphate:glycerol-3-phosphate acyltransferase: EGYY_17590.
  D-Ribulose 5-phosphate <=> D-Xylulose 5-phosphate (R01529, EC 5.1.3.1). Catalysed by ribulose-phosphate 3-epimerase: Rpe (EGYY_17550).
  2-Polyprenyl-6-methoxy-1,4-benzoquinone <=> 2-Polyprenyl-3-methyl-6-methoxy-1,4-benzoquinone. 2-Polyprenyl-6-methoxy-1,4-benzoquinone + S-Adenosyl-L-methionine <=> 2-Polyprenyl-3-methyl-6-methoxy-1,4-benzoquinone + S-Adenosyl-L-homocysteine (R08774). Catalysed by demethylmenaquinone methyltransferase / 2-methoxy-6-polyprenyl-1,4-benzoquinol methylase: UbiE.
  D-Fructose 6-phosphate <=> D-Fructose 1,6-bisphosphate. ATP + D-Fructose 6-phosphate <=> ADP + D-Fructose 1,6-bisphosphate (R00756, EC 2.7.1.11). Catalysed by ATP-dependent phosphofructokinase / diphosphate-dependent phosphofructokinase: PfkA (EGYY_04530).
  D-Fructose 1,6-bisphosphate <=> Glycerone phosphate + D-Glyceraldehyde 3-phosphate (R01068, EC 4.1.2.13). Catalysed by fructose-bisphosphate aldolase, class II: Fba (EGYY_11660); fructose-bisphosphate aldolase / 6-deoxy-5-ketofructose 1-phosphate synthase: EGYY_28100.
  D-Glyceraldehyde 3-phosphate <=> Glycerone phosphate (R01015, EC 5.3.1.1). Catalysed by triosephosphate isomerase (TIM): TpiA (EGYY_12920).
  D-Glyceraldehyde 3-phosphate <=> 3-Phospho-D-glyceroyl phosphate. D-Glyceraldehyde 3-phosphate + Orthophosphate + NAD+ <=> 3-Phospho-D-glyceroyl phosphate + NADH + H+ (R01061, EC 1.2.1.12). Catalysed by glyceraldehyde 3-phosphate dehydrogenase (phosphorylating): GapA (EGYY_12900).
  D-Glyceraldehyde 3-phosphate + D-Fructose 6-phosphate <=> D-Erythrose 4-phosphate + D-Xylulose 5-phosphate. D-Fructose 6-phosphate + D-Glyceraldehyde 3-phosphate <=> D-Erythrose 4-phosphate + D-Xylulose 5-phosphate (R01067, EC 2.2.1.1). Catalysed by transketolase: TktA (EGYY_19750), TktA (EGYY_19760).
  D-Glyceraldehyde 3-phosphate + Sedoheptulose 7-phosphate <=> D-Xylulose 5-phosphate + D-Ribose 5-phosphate. Sedoheptulose 7-phosphate + D-Glyceraldehyde 3-phosphate <=> D-Ribose 5-phosphate + D-Xylulose 5-phosphate (R01641, EC 2.2.1.1). Catalysed by transketolase: TktA.
  D-Ribose 5-phosphate <=> 5-Phospho-alpha-D-ribose 1-diphosphate. ATP + D-Ribose 5-phosphate <=> AMP + 5-Phospho-alpha-D-ribose 1-diphosphate (R01049, EC 2.7.6.1). Catalysed by ribose-phosphate pyrophosphokinase: EGYY_01940.
  D-Ribose 5-phosphate <=> D-Ribulose 5-phosphate (R01056, EC 5.3.1.6). Catalysed by ribose 5-phosphate isomerase B: RpiB (EGYY_21090).
  D-Glyceraldehyde 3-phosphate + Sedoheptulose 7-phosphate <=> D-Erythrose 4-phosphate + D-Fructose 6-phosphate. Sedoheptulose 7-phosphate + D-Glyceraldehyde 3-phosphate <=> D-Erythrose 4-phosphate + D-Fructose 6-phosphate (R08575, EC 2.2.1.2). Catalysed by transaldolase: MipB (EGYY_20000).
  D-Fructose 6-phosphate <=> D-Fructose 1,6-bisphosphate. D-Fructose 1,6-bisphosphate + H2O <=> D-Fructose 6-phosphate + Orthophosphate (R00762, EC 3.1.3.11). Catalysed by fructose-1,6-bisphosphatase III: EGYY_16190.
  D-Fructose 1,6-bisphosphate <=> 6-Deoxy-5-ketofructose 1-phosphate. Methylglyoxal + D-Fructose 1,6-bisphosphate <=> D-Glyceraldehyde 3-phosphate + 6-Deoxy-5-ketofructose 1-phosphate (R10049, EC 2.2.1.11). Catalysed by fructose-bisphosphate aldolase / 6-deoxy-5-ketofructose 1-phosphate synthase: EGYY_28100.
  D-Fructose 6-phosphate <=> D-Fructose 1,6-bisphosphate. Diphosphate + D-Fructose 6-phosphate <=> Orthophosphate + D-Fructose 1,6-bisphosphate (R00764, EC 2.7.1.90). Catalysed by ATP-dependent phosphofructokinase / diphosphate-dependent phosphofructokinase: PfkA.
  L-2-Aminoadipate <=> 2-Oxoadipate. L-2-Aminoadipate + 2-Oxoglutarate <=> 2-Oxoadipate + L-Glutamate (R01939, EC 2.6.1.39). Catalysed by 2-aminoadipate transaminase: ARO8.
  meso-2,6-Diaminoheptanedioate <=> L-2-Amino-6-oxoheptanedioate. meso-2,6-Diaminoheptanedioate + NADP+ + H2O <=> L-2-Amino-6-oxoheptanedioate + Ammonia + NADPH + H+ (R02755, EC 1.4.1.16). Catalysed by diaminopimelate dehydrogenase: EGYY_05500.
  L-Arginine <=> L-Citrulline. L-Arginine + H2O <=> L-Citrulline + Ammonia (R00552, EC 3.5.3.6). Catalysed by arginine deiminase: EGYY_18970.
  Agmatine <=> N-Carbamoylputrescine. Agmatine + H2O <=> N-Carbamoylputrescine + Ammonia (R01416, EC 3.5.3.12). Catalysed by agmatine deiminase: EGYY_02320, EGYY_08420, EGYY_08460.
  Prephenate <=> 3-(4-Hydroxyphenyl)pyruvate. Prephenate + NAD+ <=> 3-(4-Hydroxyphenyl)pyruvate + CO2 + NADH + H+ (R01728, EC 1.3.1.12). Catalysed by prephenate dehydrogenase: EGYY_17670.
  Isocitrate <=> Oxalosuccinate. Isocitrate + NADP+ <=> Oxalosuccinate + NADPH + H+ (R01899, EC 1.1.1.42). Catalysed by isocitrate dehydrogenase: Icd (EGYY_16370).
  Oxalosuccinate <=> 2-Oxoglutarate. Oxalosuccinate <=> 2-Oxoglutarate + CO2 (R00268, EC 1.1.1.42). Catalysed by isocitrate dehydrogenase: Icd.
  (S)-Malate <=> Fumarate. (S)-Malate <=> Fumarate + H2O (R01082, EC 4.2.1.2). Catalysed by fumarate hydratase, class I: TtdA (EGYY_10870); fumarate hydratase subunit alpha: EGYY_10760; fumarate hydratase subunit beta: EGYY_10770.
  alpha-D-Glucose 6-phosphate <=> beta-D-Glucose 6-phosphate (R02739, EC 5.3.1.9). Catalysed by glucose-6-phosphate isomerase: EGYY_01600.
  D-Glucono-1,5-lactone 6-phosphate <=> 6-Phospho-D-gluconate. D-Glucono-1,5-lactone 6-phosphate + H2O <=> 6-Phospho-D-gluconate (R02035, EC 3.1.1.31). Catalysed by 6-phosphogluconolactonase: EGYY_17250.
  alpha-D-Glucose 6-phosphate <=> beta-D-Fructose 6-phosphate (R02740, EC 5.3.1.9). Catalysed by glucose-6-phosphate isomerase: EGYY_01600.
  alpha-D-Glucose 6-phosphate <=> D-Fructose 6-phosphate (R13199, EC 5.3.1.9). Catalysed by glucose-6-phosphate isomerase: EGYY_01600.
  D-Glucose 6-phosphate <=> D-Fructose 6-phosphate (R00771, EC 5.3.1.9). Catalysed by glucose-6-phosphate isomerase: EGYY_01600.
  L-Homoserine <=> O-Succinyl-L-homoserine. Succinyl-CoA + L-Homoserine <=> CoA + O-Succinyl-L-homoserine (R01777, EC 2.3.1.46). Catalysed by homoserine O-succinyltransferase/O-acetyltransferase: EGYY_23950.
  Succinate <=> Fumarate. Quinone + Succinate <=> Hydroquinone + Fumarate (R02164, EC 1.3.5.1). Catalysed by succinate dehydrogenase iron-sulfur subunit: FrdB (EGYY_10790); succinate dehydrogenase cytochrome b subunit: HdrB (EGYY_10800).
  L-Threonine <=> Glycine. L-Threonine <=> Glycine + Acetaldehyde (R00751, EC 4.1.2.48). Catalysed by threonine aldolase: EGYY_15070.
  L-Threonine <=> 2-Oxobutanoate. L-Threonine <=> 2-Oxobutanoate + Ammonia (R00996, EC 4.3.1.19). Catalysed by threonine dehydratase: IlvA.
  Fe-coproporphyrin III <=> Coproporphyrin III. Fe-coproporphyrin III + 2 H+ <=> Coproporphyrin III + Fe2+ (R11329, EC 4.99.1.9). Catalysed by protoporphyrin/coproporphyrin ferrochelatase: EGYY_14770.
  Aminofructose 6-phosphate <=> Iminoerythrose 4-phosphate. Aminofructose 6-phosphate + D-Ribose 5-phosphate <=> Iminoerythrose 4-phosphate + Sedoheptulose 7-phosphate (R06590, EC 2.2.1.1). Catalysed by transketolase: TktA.
  AMP <=> ADP. ATP + AMP <=> 2 ADP (R00127, EC 2.7.4.3). Catalysed by adenylate kinase: Adk (EGYY_24250).
  IMP <=> 1-(5'-Phosphoribosyl)-5-formamido-4-imidazolecarboxamide. IMP + H2O <=> 1-(5'-Phosphoribosyl)-5-formamido-4-imidazolecarboxamide (R01127, EC 3.5.4.10). Catalysed by phosphoribosylaminoimidazolecarboxamide formyltransferase / IMP cyclohydrolase: EGYY_07540.
  IMP <=> Xanthosine 5'-phosphate. IMP + NAD+ + H2O <=> Xanthosine 5'-phosphate + NADH + H+ (R01130, EC 1.1.1.205). Catalysed by IMP dehydrogenase: EGYY_23240.
  Xanthosine 5'-phosphate <=> Xanthine. Xanthosine 5'-phosphate + Diphosphate <=> Xanthine + 5-Phospho-alpha-D-ribose 1-diphosphate (R02142, EC 2.4.2.22, 2.4.2.8). Catalysed by hypoxanthine phosphoribosyltransferase: EGYY_02930; xanthine phosphoribosyltransferase: Apt (EGYY_26740).
  Xanthosine <=> Xanthine. Xanthosine + Orthophosphate <=> Xanthine + alpha-D-Ribose 1-phosphate (R02297, EC 2.4.2.1). Catalysed by purine-nucleoside phosphorylase: Pnp (EGYY_18410).
  L-Asparagine <=> L-Aspartate. ATP + L-Aspartate + L-Glutamine + H2O <=> AMP + Diphosphate + L-Asparagine + L-Glutamate (R00578, EC 6.3.5.4). Catalysed by asparagine synthase (glutamine-hydrolysing): AsnB (EGYY_20910).
  (S)-Lactate <=> Pyruvate. (S)-Lactate + NAD+ <=> Pyruvate + NADH + H+ (R00703, EC 1.1.1.27). Catalysed by L-lactate dehydrogenase: EGYY_05450.
  5-Phosphoribosylamine <=> 5-Phospho-alpha-D-ribose 1-diphosphate. 5-Phosphoribosylamine + Diphosphate + L-Glutamate <=> L-Glutamine + 5-Phospho-alpha-D-ribose 1-diphosphate + H2O (R01072, EC 2.4.2.14). Catalysed by amidophosphoribosyltransferase: EGYY_05520, EGYY_20250.
  L-Leucine <=> 4-Methyl-2-oxopentanoate. L-Leucine + 2-Oxoglutarate <=> 4-Methyl-2-oxopentanoate + L-Glutamate (R01090, EC 2.6.1.42). Catalysed by branched-chain amino acid aminotransferase: IlvE.
  Apo-[acyl-carrier protein] <=> Acyl-carrier protein. CoA + Apo-[acyl-carrier protein] <=> Adenosine 3',5'-bisphosphate + Acyl-carrier protein (R01625, EC 2.7.8.7). Catalysed by holo-[acyl-carrier protein] synthase: EGYY_07690, EGYY_21810.
  N-Acetylornithine <=> N-Acetyl-L-glutamate 5-semialdehyde. N-Acetylornithine + 2-Oxoglutarate <=> N-Acetyl-L-glutamate 5-semialdehyde + L-Glutamate (R02283, EC 2.6.1.11). Catalysed by acetylornithine/N-succinyldiaminopimelate aminotransferase: ArgD (EGYY_08810).
  5-Phosphoribosylamine <=> 5'-Phosphoribosylglycinamide. ATP + 5-Phosphoribosylamine + Glycine <=> ADP + Orthophosphate + 5'-Phosphoribosylglycinamide (R04144, EC 6.3.4.13). Catalysed by phosphoribosylamine---glycine ligase: PurD (EGYY_01080).
  5'-Phosphoribosylglycinamide <=> 5'-Phosphoribosyl-N-formylglycinamide. 10-Formyltetrahydrofolate + 5'-Phosphoribosylglycinamide <=> Tetrahydrofolate + 5'-Phosphoribosyl-N-formylglycinamide (R04325, EC 2.1.2.2). Catalysed by phosphoribosylglycinamide formyltransferase 1: PurN (EGYY_07510).
  5'-Phosphoribosyl-N-formylglycinamide <=> 2-(Formamido)-N1-(5'-phosphoribosyl)acetamidine. ATP + 5'-Phosphoribosyl-N-formylglycinamide + L-Glutamine + H2O <=> ADP + Orthophosphate + 2-(Formamido)-N1-(5'-phosphoribosyl)acetamidine + L-Glutamate (R04463, EC 6.3.5.3). Catalysed by phosphoribosylformylglycinamidine synthase: EGYY_03910.
  2-(Formamido)-N1-(5'-phosphoribosyl)acetamidine <=> Aminoimidazole ribotide. ATP + 2-(Formamido)-N1-(5'-phosphoribosyl)acetamidine <=> ADP + Orthophosphate + Aminoimidazole ribotide (R04208, EC 6.3.3.1). Catalysed by phosphoribosylformylglycinamidine cyclo-ligase: EGYY_07500.
  5-Carboxyamino-1-(5-phospho-D-ribosyl)imidazole <=> 1-(5-Phospho-D-ribosyl)-5-amino-4-imidazolecarboxylate (R07405, EC 5.4.99.18). Catalysed by 5-(carboxyamino)imidazole ribonucleotide mutase: PurE (EGYY_01300).
  1-(5-Phospho-D-ribosyl)-5-amino-4-imidazolecarboxylate <=> 1-(5'-Phosphoribosyl)-5-amino-4-(N-succinocarboxamide)-imidazole. ATP + 1-(5-Phospho-D-ribosyl)-5-amino-4-imidazolecarboxylate + L-Aspartate <=> ADP + Orthophosphate + 1-(5'-Phosphoribosyl)-5-amino-4-(N-succinocarboxamide)-imidazole (R04591, EC 6.3.2.6). Catalysed by phosphoribosylaminoimidazole-succinocarboxamide synthase: EGYY_03890.
  1-(5'-Phosphoribosyl)-5-amino-4-(N-succinocarboxamide)-imidazole <=> 1-(5'-Phosphoribosyl)-5-amino-4-imidazolecarboxamide. 1-(5'-Phosphoribosyl)-5-amino-4-(N-succinocarboxamide)-imidazole <=> Fumarate + 1-(5'-Phosphoribosyl)-5-amino-4-imidazolecarboxamide (R04559, EC 4.3.2.2). Catalysed by adenylosuccinate lyase: PurB (EGYY_03800).
  1-(5'-Phosphoribosyl)-5-amino-4-imidazolecarboxamide <=> 1-(5'-Phosphoribosyl)-5-formamido-4-imidazolecarboxamide. 10-Formyltetrahydrofolate + 1-(5'-Phosphoribosyl)-5-amino-4-imidazolecarboxamide <=> Tetrahydrofolate + 1-(5'-Phosphoribosyl)-5-formamido-4-imidazolecarboxamide (R04560, EC 2.1.2.3). Catalysed by phosphoribosylaminoimidazolecarboxamide formyltransferase / IMP cyclohydrolase: EGYY_07540.
  2-Octaprenyl-6-methoxy-1,4-benzoquinone <=> 2-Octaprenyl-3-methyl-6-methoxy-1,4-benzoquinone. 2-Octaprenyl-6-methoxy-1,4-benzoquinone + S-Adenosyl-L-methionine <=> 2-Octaprenyl-3-methyl-6-methoxy-1,4-benzoquinone + S-Adenosyl-L-homocysteine (R04990). Catalysed by demethylmenaquinone methyltransferase / 2-methoxy-6-polyprenyl-1,4-benzoquinol methylase: UbiE.
  UDP-glucose <=> D-Glucose 1-phosphate. UTP + D-Glucose 1-phosphate <=> Diphosphate + UDP-glucose (R00289, EC 2.7.7.9). Catalysed by UTP--glucose-1-phosphate uridylyltransferase: EGYY_02190.
  UDP-glucose <=> alpha,alpha'-Trehalose 6-phosphate. UDP-glucose + alpha-D-Glucose 6-phosphate <=> UDP + alpha,alpha'-Trehalose 6-phosphate (R02737, EC 2.4.1.15). Catalysed by trehalose 6-phosphate synthase/phosphatase: EGYY_19150.
  alpha,alpha'-Trehalose 6-phosphate <=> alpha,alpha-Trehalose. alpha,alpha'-Trehalose 6-phosphate + H2O <=> alpha,alpha-Trehalose + Orthophosphate (R02778, EC 3.1.3.12). Catalysed by trehalose 6-phosphate synthase/phosphatase: EGYY_19150.

Other genes on the map:
  EGYY_17000: hypothetical protein [K01006; EC 2.7.9.1]
  EGYY_17320: hypothetical protein [K03621; EC 2.3.1.274]

Modules complete in this genome:
  Lysine biosynthesis, DAP aminotransferase pathway, aspartate => lysine (M00527)
  Valine/isoleucine biosynthesis, pyruvate => valine / 2-oxobutanoate => isoleucine (M00019)
  Cysteine biosynthesis, serine => cysteine (M00021)
  Threonine biosynthesis, aspartate => homoserine => threonine (M00018)
  Leucine biosynthesis, 2-oxoisovalerate => 2-oxoisocaproate (M00432)
  dTDP-L-Rha biosynthesis, Glc-1P => dTDP-L-Rha (M00793)
